Nitrogen metabolism in Rickettsia prowazekii (strain Madrid E)
Subsystem of Path2Models BMID000000140207, a genome-scale metabolic model of Rickettsia prowazekii (strain Madrid E). It holds 5 reactions and 3 genes.
The model assigns no subsystems; reactions are grouped by the KEGG pathway of their KEGG reaction, so a group may be only a fragment of its pathway. Arrows are two-way because the pipeline did not curate directions.

1. L-Glutamate:ammonia ligase (ADP-forming) (MNXR32767_i), EC 6.3.1.2
   H(+) + L-glutamine zwitterion + ADP + phosphate ⇌ NH4(+) + ATP + L-glutamate  (intracellular)
   Genes: RP495

2. L-glutamate:NAD+ oxidoreductase (deaminating) (MNXR32818_i), EC 1.4.1.2, 1.4.1.3, 1.4.1.4
   H2O + NAD(+) + L-glutamate ⇌ H(+) + NADH(2-) + NH4(+) + 2-oxoglutarate  (intracellular)
   Genes: RP758 or RP091

3. L-glutamate:NAD+ oxidoreductase (transaminating) (MNXR31608_i), EC 1.4.1.14
   H(+) + NADH(2-) + 2-oxoglutarate + L-glutamine zwitterion ⇌ NAD(+) + 2 L-glutamate  (intracellular)
   Genes: RP091 or RP758

4. L-Glutamate:NADP+ oxidoreductase (transaminating) (MNXR31609_i), EC 1.4.1.13
   H(+) + 2-oxoglutarate + L-glutamine zwitterion + NADPH ⇌ NADP(+) + 2 L-glutamate  (intracellular)
   Genes: RP091 or RP758

5. L-Glutamate:NADP+ oxidoreductase (deaminating) (MNXR33333_i), EC 1.4.1.13, 1.4.1.2, 1.4.1.3, 1.4.1.4
   H2O + NADP(+) + L-glutamate ⇌ H(+) + NH4(+) + 2-oxoglutarate + NADPH  (intracellular)
   Genes: RP091 or RP758

Genes: RP758, RP091, RP495